One subsystem of AA1 (Toepfer-Lab/C7-maize-syncom), a genome-scale metabolic model of an organism or community that the file does not name: 3 reactions and 5 genes.
The model file names no subsystems; reactions are grouped by the subsystem or pathway that their identifiers have in BiGG, VMH, KEGG or MetaCyc, so a group may be only a fragment of its pathway.

1. Isobutyryl-CoA mutase, EC 5.4.99.13
   Butanoyl-CoA ⇌ Isobutyryl-CoA  (cytosol)
   Rhea 13141, 13142; KEGG R01181; MetaNetX MNXR100777

2. Inositol 2-dehydrogenase, EC 1.1.1.18
   Myo-Inositol + NAD+ → 2-Inosose + H+ + NADH  (cytosol)
   Genes: WP_079220996.1 or WP_079223378.1
   Rhea 16949, 16950; KEGG R01183; MetaNetX MNXR100842

3. 3-oxoacid CoA-transferase (Succinyl-CoA: acetoacetate), EC 2.8.3.5
   Acetoacetate + Succinyl-CoA ⇌ Acetoacetyl-CoA + Succinate  (cytosol)
   Genes: WP_079220557.1 or WP_079223017.1 or (WP_079220556.1 and WP_079220557.1)
   Rhea 25480, 25481; KEGG R00410; MetaNetX MNXR102148

Genes: WP_079220996.1, WP_079223378.1, WP_079220557.1, WP_079223017.1, WP_079220556.1

Subsystem: Central Metabolism